AGORA2 Gordonia terrae C 6: Glycine, serine, alanine, and threonine metabolism
Organism: Gordonia terrae C 6
19 reactions and 41 genes.
Reactions are grouped by the subsystem they have in other AGORA2 strains.

reaction | equation | compartment | EC | gene rule | PMID
ASPKi: aspartate kinase, irreversible | L-aspartate + ATP -> 4-Phospho-L-aspartate + ADP | cytoplasm | - | 1316928.3.3751.peg | -
ASAD: aspartate-semialdehyde dehydrogenase | L-Aspartate 4-semialdehyde + NADP+ + phosphate <-> 4-Phospho-L-aspartate + H+ + NADPH | cytoplasm | 1.2.1.11 | 1316928.3.3752_2.peg | -
CHOLD: choline dehydrogenase | Choline + NAD+ -> betaine aldehyde + H+ + NADH | cytoplasm | 1.1.1.-, 1.1.1.1 | g.31992.CDS.3432 or g.31992.CDS.509 or g.31992.CDS.4600 or g.31992.CDS.2886 or g.31992.CDS.2436 or g.31992.CDS.2205 or g.31992.CDS.2496 or g.31992.CDS.2698 or g.31992.CDS.22 or g.31992.CDS.532 | -
BETALDHx: betaine-aldehyde dehydrogenase | betaine aldehyde + H2O + NAD+ -> glycine betaine + 2 H+ + NADH | cytoplasm | 1.2.1.8 | g.31992.CDS.3214 | -
BETALDHy: betaine-aldehyde dehydrogenase | betaine aldehyde + H2O + NADP+ -> glycine betaine + 2 H+ + NADPH | cytoplasm | 1.2.1.8 | g.31992.CDS.3214 | -
HSDx: homoserine dehydrogenase (NADH) | L-homoserine + NAD+ <-> L-Aspartate 4-semialdehyde + H+ + NADH | cytoplasm | 1.1.1.3 | 1316928.3.2564.peg | -
HSDy: homoserine dehydrogenase (NADPH) | L-homoserine + NADP+ <-> L-Aspartate 4-semialdehyde + H+ + NADPH | cytoplasm | 1.1.1.3 | 1316928.3.2564.peg | -
HSK: homoserine kinase | ATP + L-homoserine -> ADP + H+ + O-phosphonato-L-homoserine(2-) | cytoplasm | 2.7.1.39 | 1316928.3.2566_6.peg | -
THRS: Threonine Synthase | H2O + O-phosphonato-L-homoserine(2-) -> phosphate + L-threonine | cytoplasm | 4.2.3.1 | 1316928.3.2565.peg | -
THRD_L: L-Threonine Deaminase | L-threonine -> 2-Oxobutanoate + Ammonium | cytoplasm | 4.3.1.19 | 1316928.3.1349_1.peg or 1316928.3.1447_1.peg or 1316928.3.3318_1.peg | -
PGCDr: 3-Phospho-D-glycerateNAD+ 2-oxidoreductase | 3-Phospho-D-glycerate + NAD+ <-> 3-phosphonatooxypyruvate(3-) + H+ + NADH | cytoplasm | 1.1.1.95 | 1316928.3.1948.peg or 1316928.3.1956.peg or 1316928.3.283.peg or 1316928.3.4119.peg or 1316928.3.861.peg | -
PSERT: Phosphoserine Transaminase | 3-phosphonatooxypyruvate(3-) + L-glutamate -> 2-Oxoglutarate + O-Phospho-L-serine | cytoplasm | 2.6.1.52 | 1316928.3.4477_2.peg | -
PSP_L: Phosphoserine Phosphatase (L-Serine) | H2O + O-Phospho-L-serine -> phosphate + L-serine | cytoplasm | 3.1.3.3 | 1316928.3.1596_4.peg or 1316928.3.4269_4.peg or 1316928.3.911_4.peg | -
CYSTS2: L-Serine hydro-lyase (adding homocysteine) | Hydrogen sulfide + L-serine -> L-cysteine + H2O | cytoplasm | - | g.31992.CDS.1445 | -
GHMT2r: Glycine Hydroxymethyltransferase, Reversible | L-serine + 5,6,7,8-Tetrahydrofolate <-> Glycine + H2O + 5,10-Methylenetetrahydrofolate | cytoplasm | 2.1.2.1 | 1316928.3.1376.peg or 1316928.3.2576.peg | -
GCCa: glycine-cleavage complex | Glycine + H+ + Lipoylprotein -> S-Aminomethyldihydrolipoylprotein + CO2 | cytoplasm | 1.4.4.2 | g.31992.CDS.3682 | -
GCCb: glycine cleavage complex | S-Aminomethyldihydrolipoylprotein + 5,6,7,8-Tetrahydrofolate -> Dihydrolipolprotein + 5,10-Methylenetetrahydrofolate + Ammonium | cytoplasm | 2.1.2.10 | (g.31992.CDS.3329 and g.31992.CDS.424) or g.31992.CDS.3322 or g.31992.CDS.248 | -
GCCc: glycine-cleavage complex | Dihydrolipolprotein + NAD+ -> H+ + Lipoylprotein + NADH | cytoplasm | 1.8.1.4 | g.31992.CDS.1981 or g.31992.CDS.2503 or (g.31992.CDS.3329 and g.31992.CDS.3682) or g.31992.CDS.3329 | -
SARCOX: sarcosine oxidase | H2O + O2 + Sarcosine -> formaldehyde + Glycine + Hydrogen peroxide | cytoplasm | 1.5.3.1 | g.31992.CDS.3340 and (g.31992.CDS.3559 or g.31992.CDS.3027) | -